Nucleotide excision repair - Streptomyces hygroscopicus subsp. jinggangensis 5008
KEGG pathway shy03420
Organism: Streptomyces hygroscopicus subsp. jinggangensis 5008 (Prokaryotes > Bacteria > Actinomycetota > Streptomyces)
Derived from the reference map by orthology, which does not show that the pathway is active here.
Class: Genetic Information Processing > Replication and repair

Nucleotide excision repair (NER) is a mechanism to recognize and repair bulky DNA damage caused by compounds, environmental carcinogens, and exposure to UV-light. In humans hereditary defects in the NER pathway are linked to at least three diseases: xeroderma pigmentosum (XP), Cockayne syndrome (CS), and trichothiodystrophy (TTD). The repair of damaged DNA involves at least 30 polypeptides within two different sub-pathways of NER known as transcription-coupled repair (TCR-NER) and global genome repair (GGR-NER). TCR refers to the expedited repair of lesions located in the actively transcribed strand of genes by RNA polymerase II (RNAP II). In GGR-NER the first step of damage recognition involves XPC-hHR23B complex together with XPE complex (in prokaryotes, uvrAB complex). The following steps of GGR-NER and TCR-NER are similar.

[Genes]
SHJG_4582: transcriptional-repair coupling factor [K03723; EC 5.6.2.4]
SHJG_7886: excinuclease ABC subunit A [K03701]
SHJG_2237: putative excinuclease ABC subunit A [K03701]
SHJG_3414: excinuclease ABC subunit A [K03701]
SHJG_3426: excinuclease ABC subunit B [K03702]
SHJG_3409: excinuclease ABC subunit C [K03703]
SHJG_6291: ATP-dependent DNA helicase [K03657; EC 5.6.2.4]
SHJG_6295: ATP-dependent DNA helicase [K03657; EC 5.6.2.4]
SHJG_5899: ATP-dependent DNA helicase II [K03657; EC 5.6.2.4]
SHJG_3476: DNA polymerase I [K02335; EC 2.7.7.7]
SHJG_6586: NAD-dependent DNA ligase LigA [K01972; EC 6.5.1.2]
SHJG_4806: ATP-dependent DNA helicase [K10843; EC 5.6.2.4]

[Related pathways]
RNA polymerase
